Lipopolysaccharide Biosynthesis / Recycling in Clostridioides difficile 630
Subsystem of EMBL GEMs Clostridioides difficile 630, a genome-scale metabolic model of Clostridioides difficile 630. It holds 28 reactions and 5 genes.
The model file names no subsystems; reactions are grouped by the subsystem or pathway that their identifiers have in BiGG, VMH, KEGG or MetaCyc, so a group may be only a fragment of its pathway.

1. 3-deoxy -D-manno-octulosonic -acid 8-phosphate synthase, EC 2.5.1.55
   D-Arabinose 5-phosphate + H2O + Phosphoenolpyruvate → 3-Deoxy-D-manno-octulosonate 8-phosphate + Phosphate  (cytosol)

2. 3-deoxy-manno-octulosonate-8-phosphatase, EC 3.1.3.45
   H2O + 3-Deoxy-D-manno-octulosonate 8-phosphate → 3-Deoxy-D-manno-2-octulosonate + Phosphate  (cytosol)

3. Sedoheptulose 7-phosphate isomerase, EC 5.3.1.28
   Sedoheptulose 7-phosphate → D-Glycero-D-manno-heptose 7-phosphate  (cytosol)
   Genes: YP_001089559.1

4. D-glycero-D-manno-heptose 7-phosphate kinase
   ATP + D-Glycero-D-manno-heptose 7-phosphate → ADP + D-Glycero-D-manno-heptose 1,7-bisphosphate + H+  (cytosol)
   Genes: YP_001087571.1

5. D-glycero-D-manno-heptose 1,7-bisphosphate phosphatase
   D-Glycero-D-manno-heptose 1,7-bisphosphate + H2O → D-Glycero-D-manno-heptose 1-phosphate + Phosphate  (cytosol)

6. D-glycero-D-manno-hepose 1-phosphate adenyltransferase, EC 2.7.7.70
   ATP + D-Glycero-D-manno-heptose 1-phosphate + H+ → ADP-D-glycero-D-manno-heptose + Diphosphate  (cytosol)
   Genes: YP_001087571.1

7. ADP-D-glycero-D-manno-heptose epimerase, EC 5.1.3.20
   ADP-D-glycero-D-manno-heptose → ADP-L-glycero-D-manno-heptose  (cytosol)
   Genes: YP_001088298.1

8. Heptosyltransferase I (LPS core synthesis), EC 2.4
   ADP-L-glycero-D-manno-heptose + KDO(2)-lipid (A) → ADP + H+ + Heptosyl-kdo2-lipidA  (cytosol)

9. Heptosyltransferase II (LPS core synthesis), EC 2
   ADP-L-glycero-D-manno-heptose + Heptosyl-kdo2-lipidA → ADP + H+ + Heptosyl-heptosyl-kdo2-lipidA  (cytosol)

10. Glucosyltransferase (LPS core synthesis) (glucosyl-(1->4Hep1)-heptosyl-(1->3)-heptosyl-(1->5)-kdo2-lipidA)
   Heptosyl-heptosyl-kdo2-lipidA + UDPglucose → H+ + UDP + Glucosyl-heptosyl-heptosyl-kdo2-lipidA  (cytosol)
   Genes: YP_001089867.1

11. Heptosyltransferase (LPS core synthesis) (heptosyl-(1->3Hep2)-glucosyl-(1->4Hep1)-heptosyl-(1->3)-heptosyl-(1->5)-kdo2-lipidA)
   ADP-L-glycero-D-manno-heptose + Glucosyl-heptosyl-heptosyl-kdo2-lipidA → ADP + H+ + Heptosyl-glucosyl-heptosyl-heptosyl-kdo2-lipidA  (cytosol)

12. Geobacter metallireucens modelified lipid A transport via ABC system (periplasm)
   ATP [cytosol] + H2O [cytosol] + Heptosyl-glucosyl-heptosyl-heptosyl-kdo2-lipidA [cytosol] → ADP [cytosol] + H+ [cytosol] + Phosphate [cytosol] + Heptosyl-glucosyl-heptosyl-heptosyl-kdo2-lipidA [periplasm]
   Genes: YP_001087568.1

13. 4-amino-4-deoxy-L-arabinotransferase (LPS lipid A modification, periplasmic face of membrane))
   Undecaprenyl phosphate-4-amino-4-deoxy-L-arabinose + Heptosyl-glucosyl-heptosyl-heptosyl-kdo2-lipidA → Undecaprenyl phosphate + 4-Amino-4-deoxy-L-arabinose modified core oligosaccharide lipid A (G. metallireducens, variant 1)  (periplasm)

14. G. metallireducens core lipid A transport via ABC system (periplasm to extracellular)
   ATP [cytosol] + H2O [cytosol] + 4-Amino-4-deoxy-L-arabinose modified core oligosaccharide lipid A (G. metallireducens, variant 1) [periplasm] → ADP [cytosol] + H+ [cytosol] + Phosphate [cytosol] + 4-Amino-4-deoxy-L-arabinose modified core oligosaccharide lipid A (G. metallireducens, variant 1) [extracellular space]

15. Undecaprenyl phosphate transport (cytoplasm to periplasm)
   Undecaprenyl phosphate [periplasm] → Undecaprenyl phosphate [cytosol]

16. UDP-N-acetylglucosamine acyltransferase, EC 2.3.1.129
   (R)-3-Hydroxytetradecanoyl-[acyl-carrier protein] + UDP-N-acetyl-D-glucosamine ⇌ Acyl carrier protein + UDP-3-O-(3-hydroxytetradecanoyl)-N-acetylglucosamine  (cytosol)

17. UDP-3-O-acetylglucosamine deacetylase, EC 3.5.1.108
   H2O + UDP-3-O-(3-hydroxytetradecanoyl)-N-acetylglucosamine → Acetate + UDP-3-O-(3-hydroxytetradecanoyl)-D-glucosamine  (cytosol)

18. UDP-3-O-(3-hydroxymyristoyl)glucosamine acyltransferase, EC 2.3.1.191
   (R)-3-Hydroxytetradecanoyl-[acyl-carrier protein] + UDP-3-O-(3-hydroxytetradecanoyl)-D-glucosamine → Acyl carrier protein + H+ + UDP-2,3-bis(3-hydroxytetradecanoyl)glucosamine  (cytosol)

19. Lipid A disaccaride synthase, EC 2.4.1.182
   2,3-Bis(3-hydroxytetradecanoyl)-beta-D-glucosaminyl 1-phosphate + UDP-2,3-bis(3-hydroxytetradecanoyl)glucosamine → H+ + Lipid A Disaccharide + UDP  (cytosol)

20. Tetraacyldisaccharide 4'kinase, EC 2.7.1.130
   ATP + Lipid A Disaccharide → ADP + H+ + 2,3,2'3'-Tetrakis(beta-hydroxymyristoyl)-D-glucosaminyl-1,6-beta-D-glucosamine 1,4'-bisphosphate  (cytosol)

21. 3-deoxy-D-manno-octulosonic acid transferase, EC 2.4.99.12
   CMP-3-deoxy-D-manno-octulosonate + 2,3,2'3'-Tetrakis(beta-hydroxymyristoyl)-D-glucosaminyl-1,6-beta-D-glucosamine 1,4'-bisphosphate → CMP + H+ + KDO-lipid IV(A)  (cytosol)

22. 3-deoxy-D-manno-octulosonic acid transferase, EC 2.4.99.13
   CMP-3-deoxy-D-manno-octulosonate + KDO-lipid IV(A) → CMP + H+ + KDO(2)-lipid IV(A)  (cytosol)

23. Endotoxin Synthesis (lauroyl transferase), EC 2.3.1.241
   Dodecanoyl-ACP (n-C12:0ACP) + KDO(2)-lipid IV(A) → Acyl carrier protein + KDO(2)-lipid IV(A) with laurate  (cytosol)

24. Endotoxin Synthesis (myristoyl transferase), EC 2.3.1.243
   KDO(2)-lipid IV(A) with laurate + Myristoyl-ACP (n-C14:0ACP) → Acyl carrier protein + KDO(2)-lipid (A)  (cytosol)

25. UDP-sugar hydrolase, EC 3.6.1.54
   H2O + UDP-2,3-bis(3-hydroxytetradecanoyl)glucosamine → 2 H+ + 2,3-Bis(3-hydroxytetradecanoyl)-beta-D-glucosaminyl 1-phosphate + UMP  (cytosol)

26. UDP-glucuronate C-4'' decarboxylase, EC 1.1.1.305
   NAD+ + UDP-D-glucuronate → CO2 + NADH + UDP-4-keto-pyranose  (cytosol)

27. UDP-4''-ketopentose:UDP-4-amino-4-deoxy-L-arabinose aminotransferase, EC 2.6.1.87
   L-Glutamate + UDP-4-keto-pyranose ⇌ 2-Oxoglutarate + Uridine 5''-diphospho-{beta}-4-deoxy-4-amino-L-arabinose  (cytosol)

28. Transport (cytoplasm to periplasm)
   Undecaprenyl phosphate-4-amino-4-deoxy-L-arabinose [cytosol] → Undecaprenyl phosphate-4-amino-4-deoxy-L-arabinose [periplasm]